One subsystem of model_acaldus_new (ruirnunes/MicrobialCommunity), a genome-scale metabolic model of an organism or community that the file does not name: 6 reactions and 6 genes.

1. ATP + Acetyl-CoA + HCO3- <=> ADP + Orthophosphate + Malonyl-CoA, EC 6.4.1.2
   ATP + HCO3- + Acetyl-CoA <=> ADP + Malonyl-CoA + Orthophosphate  (inside)
   Genes: AEK59518

2. ATP + Propanoate <=> ADP + Propanoyl phosphate, EC 2.7.2.1, 2.7.2.15
   ATP + Propanoate <=> ADP + Propanoyl phosphate  (inside)
   Genes: AEK57973

3. Propanoyl-CoA + Orthophosphate <=> Propanoyl phosphate + CoA, EC 2.3.1.222, 2.3.1.8
   Propanoyl-CoA + Orthophosphate <=> Propanoyl phosphate + CoA  (inside)
   Genes: AEK58183

4. ATP + Propanoate <=> Diphosphate + Propionyladenylate, EC 6.2.1.1, 6.2.1.17
   ATP + Propanoate <=> Diphosphate + Propionyladenylate  (inside)
   Genes: AEK58177

5. Propionyladenylate + CoA <=> AMP + Propanoyl-CoA, EC 6.2.1.1, 6.2.1.17
   Propionyladenylate + CoA <=> AMP + Propanoyl-CoA  (inside)
   Genes: AEK58177

6. ATP + Succinate + CoA <=> ADP + Orthophosphate + Succinyl-CoA, EC 6.2.1.5
   ATP + Succinate + CoA <=> ADP + Orthophosphate + Succinyl-CoA  (inside)
   Genes: AEK59085 or AEK59087

Genes: AEK59518, AEK58183, AEK57973, AEK58177, AEK59085, AEK59087

Subsystem: Propanoate metabolism